De Novo Triacylglycerol Biosynthesis TG(a-25:0/i-13:0/i-24:0) (SMP0107181, PW108222)

Organism: Rattus norvegicus
Category: Metabolic

Description:
A triglyceride (TG, triacylglycerol, TAG, or triacylglyceride) is an ester derived from glycerol and three fatty acids. Triglycerides are the main constituents of body fat in humans and other animals, as well as vegetable fat. They are also present in the blood to enable the bidirectional transference of adipose fat and blood glucose from the liver, and are a major component of human skin oils (Wikipedia). De novo biosynthesis of triglycerides is also known as the phosphatidic acid pathway, and it is mainly associated with the liver and adipose tissue. All membrane-localized enzymes are coloured dark green in the image. First, dihydroxyacetone phosphate (or glycerone phosphate) from glycolysis is used by the cytosolic enzyme glycerol-3-phosphate dehydrogenase [NAD(+)] to synthesize sn-glycerol 3-phosphate. Second, the mitochondrial outer membrane enzyme glycerol-3-phosphate acyltransferase esterifies an acyl-group to the sn-1 position of sn-glycerol 3-phosphate to form 1-acyl-sn-glycerol 3-phosphate (lysophosphatidic acid or LPA). The next three steps are localized to the endoplasmic reticulum membrane. The enzyme 1-acyl-sn-glycerol-3-phosphate acyltransferase converts LPA into phosphatidic acid (1,2-diacyl-sn-glycerol 3-phosphate) by esterifying an acyl-group to the sn-2 position of the glycerol backbone. Next, magnesium-dependent phosphatidate phosphatase catalyzes the conversion of phosphatidic acid into diacylglycerol. Last, the enzyme diacylglycerol O-acyltransferase synthesizes triacylglycerol from diacylglycerol and a fatty acyl-CoA.

Proteins:
Glycerol-3-phosphate dehydrogenase [NAD(+)] (Gpd1l, D3ZAP9); Glycerol-3-phosphate acyltransferase 2, mitochondrial (Gpat2, D3ZI76); 1-acylglycerol-3-phosphate O-acyltransferase 1; Lipin 2; Diacylglycerol O-acyltransferase 1 (Dgat1, Q9ERM3)

Metabolites:
Anteisopentacosanoyl-CoA; Coenzyme A; DG(a-25:0/i-13:0/0:0); Dihydroxyacetone phosphate; Glycerol 3-phosphate; Hydrogen Ion; Isotetracosanoyl-CoA; Isotridecanoyl-CoA; LPA(a-25:0/0:0); NAD; NADH; PA(a-25:0/i-13:0); Phosphate; TG(a-25:0/i-13:0/i-24:0); Water

Reactions:
1. NADH + Dihydroxyacetone phosphate + Hydrogen Ion => NAD + Glycerol 3-phosphate; catalyst: Glycerol-3-phosphate dehydrogenase [NAD(+)], cytoplasmic (Gpd1l)
2. Anteisopentacosanoyl-CoA + Glycerol 3-phosphate => Coenzyme A + LPA(a-25:0/0:0); catalyst: Glycerol-3-phosphate acyltransferase 2, mitochondrial (Gpat2)
3. Transport: LPA(a-25:0/0:0) [Mitochondrial Outer Membrane] => LPA(a-25:0/0:0) [Endoplasmic Reticulum Membrane]
4. LPA(a-25:0/0:0) + Isotridecanoyl-CoA => Coenzyme A + PA(a-25:0/i-13:0); catalyst: 1-acylglycerol-3-phosphate O-acyltransferase 1
5. Water + PA(a-25:0/i-13:0) => DG(a-25:0/i-13:0/0:0) + Phosphate; catalyst: Lipin 2
6. Isotetracosanoyl-CoA + DG(a-25:0/i-13:0/0:0) => Coenzyme A + TG(a-25:0/i-13:0/i-24:0); catalyst: Diacylglycerol O-acyltransferase (Dgat1)

Linked pathways:
Glycolysis via Dihydroxyacetone phosphate